Pathway: Arginine biosynthesis - Salmonella enterica subsp. enterica serovar Paratyphi A AKU12601
KEGG pathway sek00220
Organism: Salmonella enterica subsp. enterica serovar Paratyphi A AKU12601 (Prokaryotes > Bacteria > Enterobacteria > Salmonella)
Derived from the reference map by orthology, which does not show that the pathway is active here.
Class: Metabolism > Amino acid metabolism

Ornithine biosynthesis, glutamate => ornithine (module M00028, complete in this genome):
(1) L-Glutamate => N-Acetyl-L-glutamate. Acetyl-CoA + L-Glutamate <=> CoA + N-Acetyl-L-glutamate (R00259, EC 2.3.1.1). Catalysed by amino-acid N-acetyltransferase: SSPA2660.
(2) N-Acetyl-L-glutamate => N-Acetyl-L-glutamate 5-phosphate. ATP + N-Acetyl-L-glutamate <=> ADP + N-Acetyl-L-glutamate 5-phosphate (R02649, EC 2.7.2.8). Catalysed by acetylglutamate kinase: SSPA3686.
(3) N-Acetyl-L-glutamate 5-phosphate => N-Acetyl-L-glutamate 5-semialdehyde. N-Acetyl-L-glutamate 5-semialdehyde + Orthophosphate + NADP+ <=> N-Acetyl-L-glutamate 5-phosphate + NADPH + H+ (R03443, EC 1.2.1.38). Catalysed by N-acetyl-gamma-glutamyl-phosphate reductase: SSPA3685.
(4) N-Acetyl-L-glutamate 5-semialdehyde => N-Acetylornithine. N-Acetylornithine + 2-Oxoglutarate <=> N-Acetyl-L-glutamate 5-semialdehyde + L-Glutamate (R02283, EC 2.6.1.11). Catalysed by acetylornithine/N-succinyldiaminopimelate aminotransferase: SSPA3112.
(5) N-Acetylornithine => L-Ornithine. N-Acetylornithine + H2O <=> Acetate + L-Ornithine (R00669, EC 3.5.1.16). Catalysed by acetylornithine deacetylase: SSPA3684.

Arginine biosynthesis, ornithine => arginine (module M00844, complete in this genome):
(1) Carbamoyl phosphate + L-Ornithine => L-Citrulline. Carbamoyl phosphate + L-Ornithine <=> Orthophosphate + L-Citrulline (R01398, EC 2.1.3.3). Catalysed by ornithine carbamoyltransferase: SSPA3962, SSPA3966.
(2) L-Citrulline + L-Aspartate => N-(L-Arginino)succinate. ATP + L-Citrulline + L-Aspartate <=> AMP + Diphosphate + N-(L-Arginino)succinate (R01954, EC 6.3.4.5). Catalysed by argininosuccinate synthase: SSPA2947.
(3) N-(L-Arginino)succinate => L-Arginine + Fumarate. N-(L-Arginino)succinate <=> Fumarate + L-Arginine (R01086, EC 4.3.2.1). Catalysed by argininosuccinate lyase: SSPA3687.

Ornithine-ammonia cycle (module M00978, partly present):
(1) Ammonia => L-Glutamine. ATP + L-Glutamate + Ammonia <=> ADP + Orthophosphate + L-Glutamine (R00253, EC 6.3.1.2). Catalysed by glutamine synthetase: SSPA3578.
(2) L-Glutamine => Carbamoyl phosphate. 2 ATP + L-Glutamine + HCO3- + H2O <=> 2 ADP + Orthophosphate + L-Glutamate + Carbamoyl phosphate (R00575, EC 6.3.5.5). Catalysed by carbamoyl-phosphate synthase large subunit: SSPA0064; carbamoyl-phosphate synthase small subunit: SSPA0063.
(3) Carbamoyl phosphate => L-Citrulline. Reaction R01398 (SSPA3962, SSPA3966), as in step 1 of module M00844.
(4) L-Citrulline => N-(L-Arginino)succinate. Reaction R01954 (SSPA2947), as in step 2 of module M00844.
(5) N-(L-Arginino)succinate => L-Arginine. Reaction R01086 (SSPA3687), as in step 3 of module M00844.
(6) L-Arginine => CO2 + Ammonia. Reaction R13308. No gene is listed for this step.

Further reactions:
  N-Acetyl-L-citrulline => L-Citrulline. N-Acetyl-L-citrulline + H2O <=> Acetate + L-Citrulline (R09107, EC 3.5.1.16). Catalysed by acetylornithine deacetylase: SSPA3684.
  L-Glutamate <=> Ammonia. L-Glutamate + NAD+ + H2O <=> 2-Oxoglutarate + Ammonia + NADH + H+ (R00243, EC 1.4.1.3). Catalysed by glutamate dehydrogenase (NAD(P)+): SSPA1006.
  Ammonia <=> Carbamoyl phosphate. ATP + Ammonia + HCO3- <=> ADP + Carbamoyl phosphate + H2O (R00150, EC 2.7.2.2). Catalysed by carbamate kinase: SSPA2037, SSPA3963.
  L-Glutamate <=> Ammonia. L-Glutamate + NADP+ + H2O <=> 2-Oxoglutarate + Ammonia + NADPH + H+ (R00248, EC 1.4.1.3, 1.4.1.4). Catalysed by glutamate dehydrogenase (NAD(P)+): SSPA1006; glutamate dehydrogenase (NADP+): SSPA1436.
  L-Arginine <=> L-Citrulline. L-Arginine + H2O <=> L-Citrulline + Ammonia (R00552, EC 3.5.3.6). Catalysed by arginine deiminase: SSPA3964.
  L-Glutamine => Ammonia. L-Glutamine + H2O <=> L-Glutamate + Ammonia (R00256, EC 3.5.1.2, 6.3.5.5). Catalysed by glutaminase: SSPA1235; carbamoyl-phosphate synthase large subunit: SSPA0064; carbamoyl-phosphate synthase small subunit: SSPA0063.
  2-Oxoglutarate => L-Glutamate. L-Alanine + 2-Oxoglutarate <=> Pyruvate + L-Glutamate (R00258, EC 2.6.1.2). Catalysed by alanine-synthesizing transaminase: SSPA0497.
  2-Oxoglutarate => L-Glutamate. L-Aspartate + 2-Oxoglutarate <=> Oxaloacetate + L-Glutamate (R00355, EC 2.6.1.1). Catalysed by aspartate aminotransferase: SSPA1673.

Compounds on the reference map, across all species:
CO2; Ammonia; L-Glutamate; 2-Oxoglutarate; L-Aspartate; L-Arginine; L-Glutamine; L-Ornithine; Urea; Fumarate; Carbamoyl phosphate; HCO3-; L-Citrulline; N-Acetylornithine; N-Acetyl-L-glutamate; Urea-1-carboxylate; N-Acetyl-L-glutamate 5-semialdehyde; N-(L-Arginino)succinate; N-Acetyl-L-glutamate 5-phosphate; N-Acetyl-L-citrulline; LysW-L-glutamate; LysW-L-glutamyl 5-phosphate; LysW-L-glutamate 5-semialdehyde; LysW-L-ornithine

Modules complete in this genome:
  Ornithine biosynthesis, glutamate => ornithine (M00028)
  Arginine biosynthesis, ornithine => arginine (M00844)

Related pathways:
  Citrate cycle (TCA cycle); Pyrimidine metabolism; Alanine, aspartate and glutamate metabolism; Arginine and proline metabolism; D-Amino acid metabolism; Nitrogen metabolism
